L-ornithine biosynthesis I in an organism or community that the file does not name
Subsystem of GCA_042849935.1 (dienerlab/2026_strain_course), a genome-scale metabolic model of an organism or community that the file does not name. It holds 6 reactions and 6 genes.

1. N2-Acetyl-L-ornithine amidohydrolase (rxn00469_c0), EC 3.5.1.16
   H2O + N-Acetylornithine <=> Acetate + Ornithine  (cytosol)
   Genes: BAABZL010000001_1_853

2. N-acetyl-L-citrulline amidohydrolase (rxn15972_c0), EC 3.5.1.16
   H2O + N-Acetyl-L-citrulline <=> Acetate + Citrulline  (cytosol)
   Genes: BAABZL010000001_1_853

3. N2-Acetyl-L-ornithine:2-oxoglutarate aminotransferase (rxn01637_c0), EC 2.6.1.11
   2-Oxoglutarate + N-Acetylornithine <=> L-Glutamate + 2-Acetamido-5-oxopentanoate  (cytosol)
   Genes: BAABZL010000001_1_4369

4. Acetyl-CoA:L-glutamate N-acetyltransferase (rxn00192_c0), EC 2.3.1.1
   L-Glutamate + Acetyl-CoA => H+ + CoA + N-Acetyl-L-glutamate  (cytosol)
   Genes: BAABZL010000001_1_4371 or BAABZL010000001_1_4384

5. ATP:N-acetyl-L-glutamate 5-phosphotransferase (rxn01917_c0), EC 2.7.2.8
   ATP + N-Acetyl-L-glutamate <=> ADP + n-acetylglutamyl-phosphate  (cytosol)
   Genes: BAABZL010000001_1_4370

6. N-acetyl-L-glutamate-5-semialdehyde:NADP+ 5-oxidoreductase (phosphrylating) (rxn02465_c0), EC 1.2.1.38
   Phosphate + NADP + 2-Acetamido-5-oxopentanoate <=> H+ + NADPH + n-acetylglutamyl-phosphate  (cytosol)
   Genes: BAABZL010000001_1_4373

Genes: BAABZL010000001_1_4371, BAABZL010000001_1_4384, BAABZL010000001_1_853, BAABZL010000001_1_4369, BAABZL010000001_1_4370, BAABZL010000001_1_4373